De Novo Triacylglycerol Biosynthesis TG(8:0/a-15:0/i-20:0) (SMP0037426, PW038329)

Organism: Homo sapiens
Category: Metabolic

Summary
A triglyceride (TG, triacylglycerol, TAG, or triacylglyceride) is an ester derived from glycerol and three fatty acids. Triglycerides are the main constituents of body fat in humans and other animals, as well as vegetable fat. They are also present in the blood to enable the bidirectional transference of adipose fat and blood glucose from the liver, and are a major component of human skin oils. (Wikipedia) De novo biosynthesis of triglycerides is also known as the phosphatidic acid pathway, and it is mainly associated with the liver and adipose tissue. All membrane-localized enzymes are coloured dark green in the image. First, dihydroxyacetone phosphate (or glycerone phosphate) from glycolysis is used by the cytosolic enzyme glycerol-3-phosphate dehydrogenase [NAD(+)] to synthesize sn-glycerol 3-phosphate. Second, the mitochondrial outer membrane enzyme glycerol-3-phosphate acyltransferase esterifies an acyl-group to the sn-1 position of sn-glycerol 3-phosphate to form 1-acyl-sn-glycerol 3-phosphate (lysophosphatidic acid or LPA). The next three steps are localized to the endoplasmic reticulum membrane. The enzyme 1-acyl-sn-glycerol-3-phosphate acyltransferase converts LPA into phosphatidic acid (1,2-diacyl-sn-glycerol 3-phosphate) by esterifying an acyl-group to the sn-2 position of the glycerol backbone. Next, magnesium-dependent phosphatidate phosphatase catalyzes the conversion of phosphatidic acid into diacylglycerol. Last, the enzyme diacylglycerol O-acyltransferase synthesizes triacylglycerol from diacylglycerol and a fatty acyl-CoA.

Reactions
1. NADH + Dihydroxyacetone phosphate + Hydrogen Ion => NAD + Glycerol 3-phosphate; catalyst: Glycerol-3-phosphate dehydrogenase [NAD(+)], cytoplasmic (GPD1)
2. Octanoyl-CoA + Glycerol 3-phosphate => Coenzyme A + LPA(8:0/0:0); catalyst: Glycerol-3-phosphate acyltransferase 1, mitochondrial (GPAM)
3. LPA(8:0/0:0) + Anteisopentadecanoyl-CoA => Coenzyme A + PA(8:0/a-15:0); catalyst: 1-acyl-sn-glycerol-3-phosphate acyltransferase alpha (AGPAT1)
4. Water + PA(8:0/a-15:0) => DG(8:0/a-15:0/0:0) + Phosphate; catalyst: Phosphatidate phosphatase LPIN1 (LPIN1)
5. DG(8:0/a-15:0/0:0) + Isoeicosanoyl-CoA => Coenzyme A + TG(8:0/a-15:0/i-20:0); catalyst: Diacylglycerol O-acyltransferase 1 (DGAT1)

Linked pathways
Glycolysis via Dihydroxyacetone phosphate

Proteins
Glycerol-3-phosphate acyltransferase 1, mitochondrial (GPAM, Q9HCL2); Glycerol-3-phosphate dehydrogenase [NAD(+)], cytoplasmic (GPD1, P21695); 1-acyl-sn-glycerol-3-phosphate acyltransferase alpha (AGPAT1, Q99943); Diacylglycerol O-acyltransferase 1 (DGAT1, O75907); Phosphatidate phosphatase LPIN1 (LPIN1, Q14693)

Metabolites
Anteisopentadecanoyl-CoA; Coenzyme A; DG(8:0/a-15:0/0:0); Dihydroxyacetone phosphate; Glycerol 3-phosphate; Hydrogen Ion; Isoeicosanoyl-CoA; LPA(8:0/0:0); NAD; NADH; Octanoyl-CoA; PA(8:0/a-15:0); Phosphate; TG(8:0/a-15:0/i-20:0); Water

References
PMID 18238778, PMID 21873652, PMID 16214399, PMID 8944226, PMID 24549054, PMID 7772607, PMID 14702039, PMID 17974005